Organism: Homo sapiens
Category: Metabolic

## Description
A triglyceride (TG, triacylglycerol, TAG, or triacylglyceride) is an ester derived from glycerol and three fatty acids. Triglycerides are the main constituents of body fat in humans and other animals, as well as vegetable fat. They are also present in the blood to enable the bidirectional transference of adipose fat and blood glucose from the liver, and are a major component of human skin oils. (Wikipedia) De novo biosynthesis of triglycerides is also known as the phosphatidic acid pathway, and it is mainly associated with the liver and adipose tissue. All membrane-localized enzymes are coloured dark green in the image. First, dihydroxyacetone phosphate (or glycerone phosphate) from glycolysis is used by the cytosolic enzyme glycerol-3-phosphate dehydrogenase [NAD(+)] to synthesize sn-glycerol 3-phosphate. Second, the mitochondrial outer membrane enzyme glycerol-3-phosphate acyltransferase esterifies an acyl-group to the sn-1 position of sn-glycerol 3-phosphate to form 1-acyl-sn-glycerol 3-phosphate (lysophosphatidic acid or LPA). The next three steps are localized to the endoplasmic reticulum membrane. The enzyme 1-acyl-sn-glycerol-3-phosphate acyltransferase converts LPA into phosphatidic acid (1,2-diacyl-sn-glycerol 3-phosphate) by esterifying an acyl-group to the sn-2 position of the glycerol backbone. Next, magnesium-dependent phosphatidate phosphatase catalyzes the conversion of phosphatidic acid into diacylglycerol. Last, the enzyme diacylglycerol O-acyltransferase synthesizes triacylglycerol from diacylglycerol and a fatty acyl-CoA.

## Reactions
1. NADH + Dihydroxyacetone phosphate + Hydrogen Ion => NAD + Glycerol 3-phosphate; catalysed by Glycerol-3-phosphate dehydrogenase [NAD(+)], cytoplasmic (GPD1)
2. Docosanoyl-CoA + Glycerol 3-phosphate => Coenzyme A + LPA(22:0/0:0); catalysed by Glycerol-3-phosphate acyltransferase 1, mitochondrial (GPAM)
3. Isooctadecanoyl-CoA + LPA(22:0/0:0) => Coenzyme A + PA(22:0/i-18:0); catalysed by 1-acyl-sn-glycerol-3-phosphate acyltransferase alpha (AGPAT1)
4. PA(22:0/i-18:0) + Water => DG(22:0/i-18:0/0:0) + Phosphate; catalysed by Phosphatidate phosphatase LPIN1 (LPIN1)
5. Isopentadecanoyl-CoA + DG(22:0/i-18:0/0:0) => Coenzyme A + TG(22:0/i-18:0/i-15:0); catalysed by Diacylglycerol O-acyltransferase 1 (DGAT1)

## Linked pathways
Glycolysis via Dihydroxyacetone phosphate

## Proteins
Glycerol-3-phosphate acyltransferase 1, mitochondrial (GPAM, Q9HCL2); Glycerol-3-phosphate dehydrogenase [NAD(+)], cytoplasmic (GPD1, P21695); 1-acyl-sn-glycerol-3-phosphate acyltransferase alpha (AGPAT1, Q99943); Diacylglycerol O-acyltransferase 1 (DGAT1, O75907); Phosphatidate phosphatase LPIN1 (LPIN1, Q14693)

## Metabolites
Coenzyme A; DG(22:0/i-18:0/0:0); Dihydroxyacetone phosphate; Docosanoyl-CoA; Glycerol 3-phosphate; Hydrogen Ion; Isooctadecanoyl-CoA; Isopentadecanoyl-CoA; LPA(22:0/0:0); NAD; NADH; PA(22:0/i-18:0); Phosphate; TG(22:0/i-18:0/i-15:0); Water

## References
PMID 18238778, PMID 21873652, PMID 16214399, PMID 8944226, PMID 24549054, PMID 7772607, PMID 14702039, PMID 17974005

Pathway: De Novo Triacylglycerol Biosynthesis TG(22:0/i-18:0/i-15:0) (SMP0036673, PW037575)